A KEGG organism pathway
Organism: Mycobacterium intracellulare subsp. intracellulare (Prokaryotes > Bacteria > Actinomycetota > Mycobacterium)
Projected from a reference pathway through KEGG orthologs, so not all of it need apply to this organism.

Reaction sequence 1:
1) Sulfate => Adenylyl sulfate. ATP + Sulfate <=> Diphosphate + Adenylyl sulfate (R00529, EC 2.7.7.4). Catalysed by bifunctional enzyme CysN/CysC: MIP_02140; sulfate adenylyltransferase subunit 2: MIP_02139; sulfate adenylyltransferase: MIP_01968.
2) Adenylyl sulfate => 3'-Phosphoadenylyl sulfate. ATP + Adenylyl sulfate <=> ADP + 3'-Phosphoadenylyl sulfate (R00509, EC 2.7.1.25). Catalysed by adenylylsulfate kinase: MIP_01966; bifunctional enzyme CysN/CysC: MIP_02140.
3) 3'-Phosphoadenylyl sulfate => Sulfite. Thioredoxin + 3'-Phosphoadenylyl sulfate <=> Thioredoxin disulfide + Sulfite + Adenosine 3',5'-bisphosphate (R02021, EC 1.8.4.8). Catalysed by phosphoadenosine phosphosulfate reductase: MIP_02612.
4) Sulfite => Hydrogen sulfide. Hydrogen sulfide + 3 NADP+ + 3 H2O <=> Sulfite + 3 NADPH + 3 H+ (R00858, EC 1.8.1.2). Catalysed by sulfite reductase (NADPH) flavoprotein alpha-component: MIP_02793, MIP_02870. Alternatively: Hydrogen sulfide + 6 Oxidized ferredoxin + 3 H2O <=> Sulfite + 6 Reduced ferredoxin + 6 H+ (R00859, EC 1.8.7.1). Catalysed by sulfite reductase (ferredoxin): MIP_02613, MIP_03009.

Further reactions:
* Hydrogen sulfide => L-Cysteine. O-Acetyl-L-serine + Hydrogen sulfide <=> L-Cysteine + Acetate (R00897, EC 2.5.1.47). Catalysed by cysteine synthase: MIP_00781, MIP_02862.

The pathway described above: Sulfur cycle - Mycobacterium intracellulare subsp. intracellulare
KEGG pathway mid01320
Class: Pathway map

Sulfur is one of the six most common chemical elements CHNOPS that constitute living organisms. This map shows a biogeochemical cycle of sulfur compounds and how different microorganisms are responsible for chemical transformations under different environments including atmospheric, hydrospheric and lithospheric environments. Details of chemical reactions and responsible enzymes are shown in map00920 for Sulfur metabolism. Here chemical transformations are represented by KEGG modules, including sulfur reduction from elemental sulfur to hydrogen sulfide by sulfur-reducing bacteria and archaea, sulfide oxidation from hydrogen sulfide to elemental sulfur by sulfur-oxidizing phototrophs, sulfur oxidataion from thiosulfate to sulfate by sulfur-oxidizing chemotrophs, dissimilatory sulfate reduction by sulfate-reducing bacteria and archaea, and assimilatory sulfate reduction by both prokaryotes and eukaryotes excluding animals.

Modules complete in this genome:
* Cysteine biosynthesis, serine => cysteine (M00021)
* Assimilatory sulfate reduction, sulfate => H2S (M00176)
